A KEGG organism pathway
Organism: Serratia surfactantfaciens (Prokaryotes > Bacteria > Enterobacteria > Serratia)
Projected from a reference pathway through KEGG orthologs, so not all of it need apply to this organism.
Only part of this genome's gene assignments is listed here. (part 5 of 6)

Further reactions:
* Acetaldehyde <=> Acetate. Acetaldehyde + NADP+ + H2O <=> Acetate + NADPH + H+ (R00711, EC 1.2.1.-). Catalysed by aldehyde dehydrogenase: ATE40_008730.
* alpha-D-Ribose 1-methylphosphonate 5-triphosphate <=> alpha-D-Ribose 1-methylphosphonate 5-phosphate. alpha-D-Ribose 1-methylphosphonate 5-triphosphate + H2O <=> alpha-D-Ribose 1-methylphosphonate 5-phosphate + Diphosphate (R10186, EC 3.6.1.63). Catalysed by alpha-D-ribose 1-methylphosphonate 5-triphosphate diphosphatase: ATE40_022980.
* alpha-D-Ribose 1,2-cyclic phosphate 5-phosphate <=> D-Ribose 1,5-bisphosphate. alpha-D-Ribose 1,2-cyclic phosphate 5-phosphate + H2O <=> D-Ribose 1,5-bisphosphate (R10205, EC 3.1.4.55). Catalysed by phosphoribosyl 1,2-cyclic phosphate phosphodiesterase: ATE40_022965.
* (R)-Lactate <=> Methylglyoxal. (R)-Lactate <=> Methylglyoxal + H2O (R09796, EC 4.2.1.130). Catalysed by D-lactate dehydratase / protein deglycase: ATE40_012695.
* Acetyl phosphate <=> Acetate. Acetyl phosphate + H2O <=> Acetate + Orthophosphate (R00317, EC 3.6.1.7). Catalysed by acylphosphatase: ATE40_005525.
* Pyruvate <=> Acetyl-CoA. Acetyl-CoA + Formate <=> CoA + Pyruvate (R00212, EC 2.3.1.54). Catalysed by formate C-acetyltransferase: ATE40_005215.
* Pyruvate <=> (R)-Lactate. (R)-Lactate + NAD+ <=> Pyruvate + NADH + H+ (R00704, EC 1.1.1.28). Catalysed by D-lactate dehydrogenase (quinone): ATE40_003495; D-lactate dehydrogenase: ATE40_009660.
* Pyruvate <=> L-Cysteine. L-Cysteine + H2O <=> Hydrogen sulfide + Pyruvate + Ammonia (R00782, EC 4.4.1.13). Catalysed by cysteine-S-conjugate beta-lyase: ATE40_017595; cysteine-S-conjugate beta-lyase: ATE40_010645.
* L-Cystine <=> Thiocysteine. L-Cystine + H2O <=> Pyruvate + Ammonia + Thiocysteine (R02408, EC 4.4.1.13). Catalysed by cysteine-S-conjugate beta-lyase: ATE40_017595; cysteine-S-conjugate beta-lyase: ATE40_010645.
* L-Cysteate <=> 3-Sulfopyruvate. L-Cysteate + 2-Oxoglutarate <=> 3-Sulfopyruvate + L-Glutamate (R02433, EC 2.6.1.1). Catalysed by aspartate aminotransferase: ATE40_005350.
* D-Alanine <=> D-Alanyl-D-alanine. ATP + 2 D-Alanine <=> ADP + Orthophosphate + D-Alanyl-D-alanine (R01150, EC 6.3.2.4). Catalysed by D-alanine-D-alanine ligase: ddl (ATE40_000370), ATE40_003510.
* Pyruvate <=> Mercaptopyruvate. Mercaptopyruvate + Thioredoxin <=> Hydrogen sulfide + Pyruvate + Thioredoxin disulfide (R03105, EC 2.8.1.2). Catalysed by thiosulfate/3-mercaptopyruvate sulfurtransferase: sseA (ATE40_003840).
* L-Cysteine <=> D-Cysteine (R00903, EC 5.1.1.10). Catalysed by amino-acid racemase: ATE40_014270.
* D-Cysteine <=> Pyruvate. D-Cysteine + H2O <=> Hydrogen sulfide + Ammonia + Pyruvate (R01874, EC 4.4.1.15). Catalysed by D-cysteine desulfhydrase: ATE40_011250.
* Pyruvate <=> Acetate. Pyruvate + Ubiquinone + H2O <=> Acetate + Ubiquinol + CO2 (R03145, EC 1.2.5.1). Catalysed by pyruvate dehydrogenase (quinone): ATE40_005095.
* 3-Sulfinylpyruvate <=> 3-Sulfino-L-alanine. 3-Sulfino-L-alanine + 2-Oxoglutarate <=> 3-Sulfinylpyruvate + L-Glutamate (R02619, EC 2.6.1.1). Catalysed by aspartate aminotransferase: ATE40_005350.
* Pyruvate <=> (R)-Lactate. (R)-Lactate + Quinone <=> Pyruvate + Hydroquinone (R11591, EC 1.1.5.12). Catalysed by D-lactate dehydrogenase (quinone): ATE40_003495.
* Mercaptopyruvate <=> L-Cysteine. L-Cysteine + 2-Oxoglutarate <=> Mercaptopyruvate + Glutamate (R00896, EC 2.6.1.1). Catalysed by aspartate aminotransferase: ATE40_005350.
* Methylglyoxal <=> Hydroxyacetone. Methylglyoxal + NADPH + H+ <=> Hydroxyacetone + NADP+ (R02528, EC 1.1.1.-). Catalysed by NADP-dependent alcohol dehydrogenase: ATE40_017620.
* Phosphoenolpyruvate <=> Pyruvate. Nucleoside triphosphate + Pyruvate <=> NDP + Phosphoenolpyruvate (R02320, EC 2.7.1.40). Catalysed by pyruvate kinase: ATE40_007795, ATE40_010535.
* Oxaloacetate <=> L-Aspartate. L-Aspartate + H2O + Oxygen <=> Oxaloacetate + Ammonia + Hydrogen peroxide (R00357, EC 1.4.3.16). Catalysed by L-aspartate oxidase: ATE40_015515.
* 2-Oxoglutarate <=> Succinyl-CoA. 2-Oxoglutarate + CoA + NAD+ <=> Succinyl-CoA + CO2 + NADH + H+ (R08549, EC 1.2.1.105). Catalysed by 2-oxoglutarate dehydrogenase E1 component: ATE40_002900; dihydrolipoyl dehydrogenase: ATE40_017300, ATE40_020135; 2-oxoglutarate dehydrogenase E2 component (dihydrolipoamide succinyltransferase): ATE40_002905.
* D-Glutamate <=> D-Glutamine. D-Glutamine + H2O <=> D-Glutamate + Ammonia (R01579, EC 3.5.1.2). Catalysed by glutaminase: ATE40_017435.
* L-Glutamine <=> D-Glutamine (R00579, EC 5.1.1.10). Catalysed by amino-acid racemase: ATE40_014270.
* Succinate semialdehyde <=> 2,4-Dihydroxyhept-2-enedioate. Succinate semialdehyde + Pyruvate <=> 2,4-Dihydroxyhept-2-enedioate (R01647, EC 4.1.2.52). Catalysed by 4-hydroxy-2-oxoheptanedioate aldolase: ATE40_023615.
* 2-Methylprop-2-enoyl-CoA <=> (S)-3-Hydroxyisobutyryl-CoA. 2-Methylprop-2-enoyl-CoA + H2O <=> (S)-3-Hydroxyisobutyryl-CoA (R04224, EC 4.2.1.17). Catalysed by enoyl-CoA hydratase: ATE40_012025; 3-hydroxyacyl-CoA dehydrogenase / enoyl-CoA hydratase / 3-hydroxybutyryl-CoA epimerase: ATE40_014050; 3-hydroxyacyl-CoA dehydrogenase / enoyl-CoA hydratase / 3-hydroxybutyryl-CoA epimerase / enoyl-CoA isomerase: ATE40_022030.
* (S)-Methylmalonate semialdehyde <=> Propanoyl-CoA. (S)-Methylmalonate semialdehyde + CoA + NAD+ <=> Propanoyl-CoA + CO2 + NADH + H+ (R00935, EC 1.2.1.27). Catalysed by malonate-semialdehyde dehydrogenase (acetylating) / methylmalonate-semialdehyde dehydrogenase: ATE40_019695, ATE40_023490.
* (S)-Methylmalonate semialdehyde <=> Methylmalonate. (S)-Methylmalonate semialdehyde + NAD+ + H2O <=> Methylmalonate + NADH + H+ (R03869, EC 1.2.1.3). Catalysed by aldehyde dehydrogenase (NAD+): ATE40_008415.
* (S)-Methylmalonate semialdehyde <=> L-3-Aminoisobutanoate. L-Alanine + (S)-Methylmalonate semialdehyde <=> Pyruvate + L-3-Aminoisobutanoate (R04187, EC 2.6.1.18). Catalysed by beta-alanine--pyruvate transaminase: ATE40_023495.
* D-Phenylalanine <=> Phenylpyruvate. D-Phenylalanine + H2O + Quinone <=> Phenylpyruvate + Ammonia + Hydroquinone (R01374, EC 1.4.5.1). Catalysed by D-amino-acid dehydrogenase: ATE40_010405.
* Phenylacetic acid <=> Phenylacetaldehyde. Phenylacetaldehyde + NAD+ + H2O <=> Phenylacetic acid + NADH + H+ (R02536, EC 1.2.1.39). Catalysed by phenylacetaldehyde dehydrogenase: ATE40_001410.
* 4-Hydroxyphenylacetaldehyde <=> 4-Hydroxyphenylacetate. 4-Hydroxyphenylacetaldehyde + NAD+ + H2O <=> 4-Hydroxyphenylacetate + NADH + H+ (R02695, EC 1.2.1.39). Catalysed by phenylacetaldehyde dehydrogenase: ATE40_001410.
* 4-Hydroxyphenylacetate <=> 3,4-Dihydroxyphenylacetate. 4-Hydroxyphenylacetate + Oxygen + NADH + H+ <=> 3,4-Dihydroxyphenylacetate + NAD+ + H2O (R02698, EC 1.14.14.9). Catalysed by 4-hydroxyphenylacetate 3-monooxygenase: ATE40_023630; flavin reductase (NADH): ATE40_023635.
* Mandelonitrile <=> Prunasin. Prunasin + H2O <=> Mandelonitrile + D-Glucose (R02558, EC 3.2.1.21). Catalysed by beta-glucosidase: ATE40_003530.
* Prunasin <=> Amygdalin. Prunasin + D-Glucose <=> Amygdalin + H2O (R02985, EC 3.2.1.21). Catalysed by beta-glucosidase: ATE40_003530.
* Quercetin <=> Isoquercitrin. Isoquercitrin + H2O <=> Quercetin + beta-D-Glucose (R13065, EC 3.2.1.21). Catalysed by beta-glucosidase: ATE40_003530.
* Itaconate <=> Itaconyl-CoA. ATP + Itaconate + CoA <=> ADP + Orthophosphate + Itaconyl-CoA (R02404, EC 6.2.1.5). Catalysed by succinyl-CoA synthetase alpha subunit: ATE40_002915; succinyl-CoA synthetase beta subunit: ATE40_002910.
* Glycerone phosphate <=> Methylglyoxal. Glycerone phosphate <=> Methylglyoxal + Orthophosphate (R01016, EC 4.2.3.3). Catalysed by methylglyoxal synthase: ATE40_005500.
* GDP <=> GTP. GTP + Pyruvate <=> GDP + Phosphoenolpyruvate (R00430, EC 2.7.1.40). Catalysed by pyruvate kinase: ATE40_007795, ATE40_010535.
* Xanthosine 5'-phosphate <=> Xanthosine. Xanthosine 5'-phosphate + H2O <=> Xanthosine + Orthophosphate (R02719, EC 3.1.3.5). Catalysed by 5'-nucleotidase: ATE40_002700; 5'-nucleotidase / UDP-sugar diphosphatase: ushA.
* Deoxyguanosine <=> dGMP. dGMP + H2O <=> Deoxyguanosine + Orthophosphate (R01968, EC 3.1.3.5). Catalysed by 5'-nucleotidase: ATE40_002700; 5'-nucleotidase / UDP-sugar diphosphatase: ushA.
* Dihydrofolate <=> Folate. Dihydrofolate + NAD+ <=> Folate + NADH + H+ (R02235, EC 1.5.1.3). Catalysed by dihydrofolate reductase: folA.
* Folate <=> Tetrahydrofolate. Tetrahydrofolate + 2 NAD+ <=> Folate + 2 NADH + 2 H+ (R00937, EC 1.5.1.3). Catalysed by dihydrofolate reductase: folA.
* Tetrahydrofolate <=> 10-Formyltetrahydrofolate. 10-Formyltetrahydrofolate + H2O <=> Formate + Tetrahydrofolate (R00944, EC 3.5.1.10). Catalysed by formyltetrahydrofolate deformylase: ATE40_010245.
* Folate <=> Tetrahydrofolate. Tetrahydrofolate + 2 NADP+ <=> Folate + 2 NADPH + 2 H+ (R00940, EC 1.5.1.3). Catalysed by dihydrofolate reductase: folA.
* Dihydrofolate <=> Folate. Dihydrofolate + NADP+ <=> Folate + NADPH + H+ (R02236, EC 1.5.1.3). Catalysed by dihydrofolate reductase: folA.
* Thiosulfate <=> Sulfite. Thiosulfate + Cyanide ion <=> Sulfite + Thiocyanate (R01931, EC 2.8.1.1). Catalysed by thiosulfate/3-mercaptopyruvate sulfurtransferase: sseA.
* AMP <=> Adenine. AMP + H2O <=> Adenine + D-Ribose 5-phosphate (R00182, EC 3.2.2.4). Catalysed by pyrimidine/purine-5'-nucleotide nucleosidase: ATE40_016300.
* 3',5'-Cyclic AMP <=> AMP. 3',5'-Cyclic AMP + H2O <=> AMP (R00191, EC 3.1.4.53). Catalysed by 3',5'-cyclic-AMP phosphodiesterase: ATE40_013355.
* dATP <=> dADP. dATP + Pyruvate <=> dADP + Phosphoenolpyruvate (R01138, EC 2.7.1.40). Catalysed by pyruvate kinase: ATE40_007795, ATE40_010535.
* dAMP <=> Deoxyadenosine. dAMP + H2O <=> Deoxyadenosine + Orthophosphate (R02088, EC 3.1.3.5). Catalysed by 5'-nucleotidase: ATE40_002700; 5'-nucleotidase / UDP-sugar diphosphatase: ushA.
* Deoxyadenosine <=> Deoxyinosine. Deoxyadenosine + H2O <=> Deoxyinosine + Ammonia (R02556, EC 3.5.4.4). Catalysed by adenosine deaminase: ATE40_008115, ATE40_019840.
* Inosine <=> Hypoxanthine. Inosine + H2O <=> Hypoxanthine + D-Ribose (R01770, EC 3.2.2.2). Catalysed by inosine/uridine nucleosidase: rihB (ATE40_018345).
* IMP <=> GMP. IMP + Ammonia + NADP+ <=> GMP + NADPH + H+ (R01134, EC 1.7.1.7). Catalysed by GMP reductase: ATE40_000430.
* 3-Methyl-2-oxobutanoic acid <=> L-Valine. L-Valine + Pyruvate <=> 3-Methyl-2-oxobutanoic acid + L-Alanine (R01215, EC 2.6.1.66). Catalysed by alanine-synthesizing transaminase: ATE40_013715.
* 2-Oxobutanoate <=> Propanoyl-CoA. 2-Oxobutanoate + CoA <=> Propanoyl-CoA + Formate (R06987, EC 2.3.1.54). Catalysed by formate C-acetyltransferase: ATE40_005215.
* D-Fructose 1-phosphate <=> Glycerone phosphate. D-Fructose 1-phosphate <=> Glycerone phosphate + D-Glyceraldehyde (R02568, EC 4.1.2.13). Catalysed by fructose-bisphosphate aldolase, class II: ATE40_016950; fructose-bisphosphate aldolase, class I: ATE40_014995.
* D-Fructose 1-phosphate <=> D-Fructose 1,6-bisphosphate. ATP + D-Fructose 1-phosphate <=> ADP + D-Fructose 1,6-bisphosphate (R13203, EC 2.7.1.56). Catalysed by 1-phosphofructokinase: ATE40_013155.
* D-Mannose <=> D-Mannose 6-phosphate. Protein N(pi)-phospho-L-histidine + D-Mannose <=> Protein histidine + D-Mannose 6-phosphate (R02630, EC 2.7.1.191). Catalysed by mannose PTS system EIIAB component: ATE40_010770.
* alpha-D-Glucose <=> beta-D-Glucose (R01602, EC 5.1.3.3). Catalysed by aldose 1-epimerase: ATE40_003070.
* beta-D-Glucose <=> beta-D-Glucose 6-phosphate. ATP + beta-D-Glucose <=> ADP + beta-D-Glucose 6-phosphate (R01600, EC 2.7.1.2). Catalysed by glucokinase: ATE40_014260.
* alpha-D-Glucose 6-phosphate <=> alpha-D-Glucose. Protein N(pi)-phospho-L-histidine + D-Glucose <=> Protein histidine + alpha-D-Glucose 6-phosphate (R02738, EC 2.7.1.199). Catalysed by sugar PTS system EIIA component: ATE40_014455; glucose PTS system EIICB or EIICBA component: ATE40_006135; maltose/glucose PTS system EIICB component: ATE40_008140.
* CTP <=> CMP. CTP + H2O <=> CMP + Diphosphate (R00515, EC 3.6.1.65). Catalysed by (d)CTP diphosphatase: ATE40_010280.
* CMP <=> Cytosine. CMP + H2O <=> Cytosine + D-Ribose 5-phosphate (R00510, EC 3.2.2.10). Catalysed by pyrimidine/purine-5'-nucleotide nucleosidase: ATE40_016300.
* CMP <=> Cytidine. CMP + H2O <=> Cytidine + Orthophosphate (R00511, EC 3.1.3.5). Catalysed by 5'-nucleotidase: ATE40_002700; 5'-nucleotidase / UDP-sugar diphosphatase: ushA.
* Uridine <=> Uracil. Uridine + H2O <=> Uracil + D-Ribose (R01080, EC 3.2.2.3). Catalysed by inosine/uridine nucleosidase: rihB.
* dCTP <=> dCMP. dCTP + H2O <=> dCMP + Diphosphate (R01668, EC 3.6.1.65). Catalysed by (d)CTP diphosphatase: ATE40_010280.
* dUDP <=> dUMP. ATP + dUMP <=> ADP + dUDP (R02098, EC 2.7.4.9). Catalysed by dTMP kinase: ATE40_006120.
* L-Serine <=> D-Serine (R00589, EC 5.1.1.10). Catalysed by amino-acid racemase: ATE40_014270.
* D-Serine <=> Pyruvate. D-Serine <=> Pyruvate + Ammonia (R00221, EC 4.3.1.18). Catalysed by D-serine dehydratase: ATE40_009155.
* L-Serine <=> L-Cysteine. L-Serine + Hydrogen sulfide <=> L-Cysteine + H2O (R00891, EC 4.2.1.22). Catalysed by cystathionine beta-synthase: ATE40_004840.
* L-Serine <=> 5,10-Methylenetetrahydromethanopterin. L-Serine + 5,6,7,8-Tetrahydromethanopterin <=> 5,10-Methylenetetrahydromethanopterin + Glycine + H2O (R09099, EC 2.1.2.1). Catalysed by glycine hydroxymethyltransferase: ATE40_015325.
* D-Glycerate <=> 2-Hydroxy-3-oxopropanoate. D-Glycerate + NAD+ <=> 2-Hydroxy-3-oxopropanoate + NADH + H+ (R01745, EC 1.1.1.60). Catalysed by 2-hydroxy-3-oxopropionate reductase: ATE40_002280.
* D-Glycerate <=> 2-Hydroxy-3-oxopropanoate. D-Glycerate + NADP+ <=> 2-Hydroxy-3-oxopropanoate + NADPH + H+ (R01747, EC 1.1.1.60). Catalysed by 2-hydroxy-3-oxopropionate reductase: ATE40_002280.
* Chitin <=> N-Acetyl-D-glucosamine. Chitin + H2O <=> N-Acetyl-D-glucosamine + Chitin (R01206, EC 3.2.1.14). Catalysed by chitinase: ATE40_002695, ATE40_010325.
* Chitin <=> Chitobiose. Chitin + H2O <=> Chitobiose + Chitin (R02334, EC 3.2.1.14). Catalysed by chitinase: ATE40_002695, ATE40_010325.
* Chitobiose <=> N-Acetyl-D-glucosamine. Chitobiose + H2O <=> 2 N-Acetyl-D-glucosamine (R00022, EC 3.2.1.52). Catalysed by hexosaminidase: ATE40_002740.
* Heme <=> Heme O. Heme + H2O + trans,trans-Farnesyl diphosphate <=> Heme O + Diphosphate (R07411, EC 2.5.1.141). Catalysed by heme o synthase: ATE40_001845.
* alpha-D-Ribose 1-phosphate <=> D-Ribose 5-phosphate (R01057, EC 5.4.2.2, 5.4.2.7). Catalysed by phosphoglucomutase: ATE40_002770; phosphopentomutase: ATE40_023810.
* UMP <=> Uridine. UMP + H2O <=> Uridine + Orthophosphate (R00963, EC 3.1.3.5). Catalysed by 5'-nucleotidase: ATE40_002700; 5'-nucleotidase / UDP-sugar diphosphatase: ushA.
* UMP <=> Uracil. UMP + H2O <=> Uracil + D-Ribose 5-phosphate (R12955, EC 3.2.2.10). Catalysed by pyrimidine/purine-5'-nucleotide nucleosidase: ATE40_016300.
* Riboflavin <=> FMN. FMN + H2O <=> Riboflavin + Orthophosphate (R00548, EC 3.1.3.102, 3.1.3.2). Catalysed by acid phosphatase (class A): ATE40_001400; FMN hydrolase / 5-amino-6-(5-phospho-D-ribitylamino)uracil phosphatase: ATE40_021670.
* 1-Phosphatidyl-D-myo-inositol <=> Inositol 1-phosphate. 1-Phosphatidyl-D-myo-inositol + H2O <=> Inositol 1-phosphate + 1,2-Diacyl-sn-glycerol (R03332, EC 3.1.4.3). Catalysed by phospholipase C: ATE40_017525.
* myo-Inositol <=> 2,4,6/3,5-Pentahydroxycyclohexanone. myo-Inositol + NAD+ <=> 2,4,6/3,5-Pentahydroxycyclohexanone + NADH + H+ (R01183, EC 1.1.1.18). Catalysed by myo-inositol 2-dehydrogenase / D-chiro-inositol 1-dehydrogenase: ATE40_019660.
* 2-Polyprenyl-3-methyl-6-methoxy-1,4-benzoquinone <=> 2-Polyprenyl-3-methyl-5-hydroxy-6-methoxy-1,4-benzoquinone. 2-Polyprenyl-3-methyl-6-methoxy-1,4-benzoquinone + Reduced acceptor + Oxygen <=> 2-Polyprenyl-3-methyl-5-hydroxy-6-methoxy-1,4-benzoquinone + Acceptor + H2O (R08775, EC 1.14.13.-). Catalysed by 3-demethoxyubiquinol 3-hydroxylase: ubiF.
* Links Ubiquinol and Ubiquinone. 2 Ubiquinol + Oxygen + 4 H+ <=> 2 Ubiquinone + 2 H2O + 4 H+ (R11325, EC 7.1.1.7). Catalysed by cytochrome bd ubiquinol oxidase subunit I: ATE40_002925, ATE40_010960; cytochrome bd ubiquinol oxidase subunit II: ATE40_002930, ATE40_010965.
* Sucrose <=> D-Glucose + D-Fructose. Sucrose + H2O <=> D-Fructose + D-Glucose (R00801, EC 3.2.1.20, 3.2.1.26). Catalysed by alpha-glucosidase: ATE40_001720, ATE40_015165; beta-fructofuranosidase: ATE40_017575.
* alpha,alpha'-Trehalose 6-phosphate <=> D-Glucose. H2O + alpha,alpha'-Trehalose 6-phosphate <=> D-Glucose + D-Glucose 6-phosphate (R00837, EC 3.2.1.93). Catalysed by trehalose-6-phosphate hydrolase: ATE40_023055.
* UDP-glucose <=> Cellulose. UDP-glucose + Cellulose <=> UDP + Cellulose (R02889, EC 2.4.1.12). Catalysed by cellulose synthase (UDP-forming): bcsA (ATE40_021465).
* Cellobiose <=> D-Glucose. Cellobiose + H2O <=> 2 D-Glucose (R00306, EC 3.2.1.21). Catalysed by beta-glucosidase: ATE40_003530.
* Cellodextrin <=> Cellobiose. Cellodextrin + (n-2) H2O <=> (n-2) D-Glucose + Cellobiose (R02887, EC 3.2.1.21). Catalysed by beta-glucosidase: ATE40_003530.
* beta-D-Glucoside <=> D-Glucose. beta-D-Glucoside + H2O <=> D-Glucose + ROH (R03527, EC 3.2.1.21). Catalysed by beta-glucosidase: ATE40_003530.
* D-Glucuronolactone <=> D-Glucarate. D-Glucuronolactone + NAD+ + 2 H2O <=> D-Glucarate + NADH + H+ (R02957, EC 1.2.1.3). Catalysed by aldehyde dehydrogenase (NAD+): ATE40_008415.
* 3-Dehydro-L-gulonate <=> 3-Dehydro-L-gulonate 6-phosphate. 3-Dehydro-L-gulonate + ATP <=> 3-Dehydro-L-gulonate 6-phosphate + ADP (R07127, EC 2.7.1.53). Catalysed by L-xylulokinase: ATE40_012990.
* L-Xylulose <=> L-Xylulose 5-phosphate. ATP + L-Xylulose <=> ADP + L-Xylulose 5-phosphate (R01901, EC 2.7.1.53). Catalysed by L-xylulokinase: ATE40_012990.
* O-Succinyl-L-homoserine <=> 2-Oxobutanoate. O-Succinyl-L-homoserine + H2O <=> 2-Oxobutanoate + Succinate + Ammonia (R00999, EC 2.5.1.48). Catalysed by cystathionine gamma-synthase: ATE40_020185.
* O-Succinyl-L-homoserine <=> L-Homocysteine. O-Succinyl-L-homoserine + Hydrogen sulfide <=> L-Homocysteine + Succinate (R01288, EC 2.5.1.48). Catalysed by cystathionine gamma-synthase: ATE40_020185.
* Toluate <=> cis-1,2-Dihydroxy-4-methylcyclohexa-3,5-diene-1-carboxylate. Toluate + Oxygen + NADPH + H+ <=> cis-1,2-Dihydroxy-4-methylcyclohexa-3,5-diene-1-carboxylate + NADP+ (R05291, EC 1.14.12.-). Catalysed by benzoate/toluate 1,2-dioxygenase subunit alpha: ATE40_011835; benzoate/toluate 1,2-dioxygenase subunit beta: ATE40_011840; benzoate/toluate 1,2-dioxygenase reductase component: ATE40_011845.
* cis-1,2-Dihydroxy-4-methylcyclohexa-3,5-diene-1-carboxylate <=> 4-Methylcatechol. cis-1,2-Dihydroxy-4-methylcyclohexa-3,5-diene-1-carboxylate + NADP+ <=> 4-Methylcatechol + CO2 + NADPH + H+ (R05293, EC 1.3.1.67). Catalysed by dihydroxycyclohexadiene carboxylate dehydrogenase: benD.
* Indole-3-acetaldehyde <=> Indole-3-acetate. Indole-3-acetaldehyde + NAD+ + H2O <=> Indole-3-acetate + NADH + H+ (R02678, EC 1.2.1.3). Catalysed by aldehyde dehydrogenase (NAD+): ATE40_008415.
* 3-Oxoadipyl-CoA <=> 3-Oxoadipate. Succinyl-CoA + 3-Oxoadipate <=> Succinate + 3-Oxoadipyl-CoA (R02990, EC 2.8.3.6). Catalysed by 3-oxoadipate CoA-transferase, beta subunit: ATE40_011805.
* 3,4-Dihydroxyphenylacetaldehyde <=> 3,4-Dihydroxyphenylacetate. 3,4-Dihydroxyphenylacetaldehyde + NAD+ + H2O <=> 3,4-Dihydroxyphenylacetate + NADH + H+ (R03300, EC 1.2.1.39). Catalysed by phenylacetaldehyde dehydrogenase: ATE40_001410.
* Formylanthranilate <=> Anthranilate. Formylanthranilate + H2O <=> Formate + Anthranilate (R00988, EC 3.5.1.9). Catalysed by arylformamidase: ATE40_008650, ATE40_012080.
* 3-Hydroxyanthranilate <=> Cinnavalininate. 2 3-Hydroxyanthranilate + 4 Oxygen <=> Cinnavalininate + 2 Superoxide + 2 Hydrogen peroxide + 2 H+ (R02670, EC 1.11.1.6). Catalysed by catalase: ATE40_013585.
* Nicotinate D-ribonucleotide <=> Nicotinate. Nicotinate D-ribonucleotide + Diphosphate + ADP + Orthophosphate <=> Nicotinate + 5-Phospho-alpha-D-ribose 1-diphosphate + ATP + H2O + H+ (R01724, EC 6.3.4.21). Catalysed by nicotinate phosphoribosyltransferase: ATE40_005365.
* Nicotinate D-ribonucleotide <=> Deamino-NAD+. Deamino-NAD+ + H2O <=> AMP + Nicotinate D-ribonucleotide (R03004, EC 3.6.1.22). Catalysed by NAD+ diphosphatase: nudC (ATE40_022205).
* Nicotinate D-ribonucleotide <=> Nicotinate D-ribonucleoside. Nicotinate D-ribonucleotide + H2O <=> Nicotinate D-ribonucleoside + Orthophosphate (R03346, EC 3.1.3.5). Catalysed by 5'-nucleotidase: ATE40_002700; 5'-nucleotidase / UDP-sugar diphosphatase: ushA.
* dGDP <=> dGTP. dGTP + Pyruvate <=> dGDP + Phosphoenolpyruvate (R01858, EC 2.7.1.40). Catalysed by pyruvate kinase: ATE40_007795, ATE40_010535.
* dGDP <=> dGMP. ATP + dGMP <=> ADP + dGDP (R02090, EC 2.7.4.8). Catalysed by guanylate kinase: ATE40_020520.
* L-Alanine <=> D-Alanine (R00401, EC 5.1.1.1). Catalysed by alanine racemase: ATE40_010400, ATE40_018640.
* (1R,6S)-1,6-Dihydroxycyclohexa-2,4-diene-1-carboxylate <=> Benzoate. Benzoate + NADPH + H+ + Oxygen <=> (1R,6S)-1,6-Dihydroxycyclohexa-2,4-diene-1-carboxylate + NADP+ (R05622, EC 1.14.12.10). Catalysed by benzoate/toluate 1,2-dioxygenase subunit alpha: ATE40_011835; benzoate/toluate 1,2-dioxygenase subunit beta: ATE40_011840; benzoate/toluate 1,2-dioxygenase reductase component: ATE40_011845.
* Formate <=> CO2. Formate + NAD+ <=> H+ + CO2 + NADH (R00519, EC 1.17.1.9). Catalysed by formate dehydrogenase major subunit: ATE40_021085, ATE40_021090; formate dehydrogenase iron-sulfur subunit: ATE40_021095; formate dehydrogenase subunit gamma: ATE40_021100.
* Formate <=> Oxalate. Oxalate <=> Formate + CO2 (R00522, EC 4.1.1.2). Catalysed by oxalate decarboxylase: ATE40_008450.
* L-Arginine <=> D-Arginine (R00567, EC 5.1.1.10). Catalysed by amino-acid racemase: ATE40_014270.
* Indole <=> L-Tryptophan. L-Serine + Indole <=> L-Tryptophan + H2O (R00674, EC 4.2.1.20). Catalysed by tryptophan synthase alpha chain: ATE40_010035.
* Pyridoxamine phosphate <=> Pyridoxamine. ATP + Pyridoxamine <=> ADP + Pyridoxamine phosphate (R02493, EC 2.7.1.35). Catalysed by pyridoxine kinase: ATE40_007975, ATE40_009420.
* D-Gluconic acid <=> 6-Phospho-D-gluconate. ATP + D-Gluconic acid <=> ADP + 6-Phospho-D-gluconate (R01737, EC 2.7.1.12). Catalysed by gluconokinase: gntK (ATE40_018855), gntK (ATE40_019620).
* O-Phospho-L-serine <=> L-Cysteine. O-Phospho-L-serine + Hydrogen sulfide <=> L-Cysteine + Orthophosphate (R07274, EC 2.5.1.47). Catalysed by cysteine synthase: ATE40_001940, ATE40_014440.
* Thymidine <=> dTMP. ATP + Thymidine <=> ADP + dTMP (R01567, EC 2.7.1.21). Catalysed by thymidine kinase: ATE40_010205.
* dTMP <=> Thymine. dTMP + H2O <=> Thymine + 2-Deoxy-D-ribose 1-phosphate (R12956, EC 3.2.2.10). Catalysed by pyrimidine/purine-5'-nucleotide nucleosidase: ATE40_016300.
* Thymidine <=> dTMP. dTMP + H2O <=> Thymidine + Orthophosphate (R01569, EC 3.1.3.5). Catalysed by 5'-nucleotidase: ATE40_002700; 5'-nucleotidase / UDP-sugar diphosphatase: ushA.
* 7,8-Diaminononanoate <=> 8-Amino-7-(carboxyamino)nonanoate. 7,8-Diaminononanoate + CO2 <=> 8-Amino-7-(carboxyamino)nonanoate (R12933, EC 6.3.3.3). Catalysed by dethiobiotin synthetase: ATE40_003205.
* 3-Hydroxypimeloyl-CoA <=> 3-Oxopimeloyl-CoA. 3-Hydroxypimeloyl-CoA + NAD+ <=> 3-Oxopimeloyl-CoA + NADH + H+ (R05305, EC 1.1.1.35). Catalysed by 3-hydroxyacyl-CoA dehydrogenase / enoyl-CoA hydratase / 3-hydroxybutyryl-CoA epimerase: ATE40_014050; 3-hydroxyacyl-CoA dehydrogenase / enoyl-CoA hydratase / 3-hydroxybutyryl-CoA epimerase / enoyl-CoA isomerase: ATE40_022030.
* 3-Oxopimeloyl-CoA <=> Glutaryl-CoA. 3-Oxopimeloyl-CoA + CoA <=> Glutaryl-CoA + Acetyl-CoA (R05586, EC 2.3.1.16). Catalysed by acetyl-CoA acyltransferase: ATE40_014055, fadA.
* (S)-Ureidoglycine <=> (S)-Ureidoglycolate. (S)-Ureidoglycine + H2O <=> (S)-Ureidoglycolate + Ammonia (R05554, EC 3.5.3.26). Catalysed by (S)-ureidoglycine aminohydrolase: ATE40_002295.
* (S)-Ureidoglycolate <=> Urea. (S)-Ureidoglycolate <=> Glyoxylate + Urea (R00776, EC 4.3.2.3). Catalysed by ureidoglycolate lyase: ATE40_002260.
* Urea <=> Urea-1-carboxylate. ATP + Urea + HCO3- <=> ADP + Orthophosphate + Urea-1-carboxylate (R00774, EC 6.3.4.6). Catalysed by urea/guanidine carboxylase: ATE40_003780.
* Urea-1-carboxylate <=> CO2. Urea-1-carboxylate + H2O <=> 2 CO2 + 2 Ammonia (R00005, EC 3.5.1.54). Catalysed by allophanate hydrolase: ATE40_003775.
* Urea <=> HCO3-. Urea + 2 H2O <=> HCO3- + 2 Ammonia (R13420, EC 3.5.1.5). Catalysed by urease subunit alpha: ATE40_001070; urease subunit beta: ATE40_001065; urease subunit gamma: ATE40_001060.
* HCO3- <=> CO2. HCO3- + H+ <=> CO2 + H2O (R10092, EC 4.2.1.1). Catalysed by carbonic anhydrase: ATE40_017250.
* Starch <=> Dextrin. Starch <=> Dextrin + Maltose (R02112, EC 3.2.1.1). Catalysed by alpha-amylase: ATE40_003645, ATE40_020965.
* Maltodextrin <=> Maltose. Maltodextrin + H2O <=> Maltose (R11262, EC 3.2.1.1). Catalysed by alpha-amylase: ATE40_003645, ATE40_020965.
* Maltose <=> D-Glucose. Maltose + H2O <=> 2 D-Glucose (R00028, EC 3.2.1.20). Catalysed by alpha-glucosidase: ATE40_001720, ATE40_015165.
* Maltose <=> D-Glucose. Amylose + n D-Glucose <=> n Maltose (R05196, EC 2.4.1.25). Catalysed by 4-alpha-glucanotransferase: ATE40_019550.
* Tetrahydrobiopterin <=> 7,8-Dihydrobiopterin. Tetrahydrobiopterin + NADP+ <=> 7,8-Dihydrobiopterin + NADPH + H+ (R11765, EC 1.5.1.3). Catalysed by dihydrofolate reductase: folA.
* Naringenin <=> Naringenin 7-O-beta-D-glucoside. Naringenin 7-O-beta-D-glucoside + H2O <=> Naringenin + beta-D-Glucose (R13081, EC 3.2.1.21). Catalysed by beta-glucosidase: ATE40_003530.
* (S)-4-Hydroxymandelonitrile <=> Dhurrin. Dhurrin + H2O <=> (S)-4-Hydroxymandelonitrile + beta-D-Glucose (R10035, EC 3.2.1.21). Catalysed by beta-glucosidase: ATE40_003530.
* 2-Hydroxyhepta-2,4-dienedioate <=> 2,4-Dihydroxyhept-2-enedioate. 2-Hydroxyhepta-2,4-dienedioate + H2O <=> 2,4-Dihydroxyhept-2-enedioate (R06897, EC 4.2.1.-). Catalysed by 2-oxo-hept-3-ene-1,7-dioate hydratase: ATE40_023610.
* 2-Oxohept-3-enedioate <=> 2,4-Dihydroxyhept-2-enedioate. 2-Oxohept-3-enedioate + H2O <=> 2,4-Dihydroxyhept-2-enedioate (R04132, EC 4.2.1.-). Catalysed by 2-oxo-hept-3-ene-1,7-dioate hydratase: ATE40_023610.
* S-(Hydroxymethyl)glutathione <=> S-Formylglutathione. S-(Hydroxymethyl)glutathione + NAD+ <=> S-Formylglutathione + NADH + H+ (R06983, EC 1.1.1.284). Catalysed by S-(hydroxymethyl)glutathione dehydrogenase / alcohol dehydrogenase: ATE40_004480.
* Molybdoenzyme molybdenum cofactor <=> Guanylyl molybdenum cofactor. Molybdoenzyme molybdenum cofactor + GTP <=> Guanylyl molybdenum cofactor + Diphosphate (R11581, EC 2.7.7.77). Catalysed by molybdenum cofactor guanylyltransferase: mobA (ATE40_020645).
* Molybdoenzyme molybdenum cofactor <=> Cytidylyl molybdenum cofactor. Molybdoenzyme molybdenum cofactor + CTP <=> Cytidylyl molybdenum cofactor + Diphosphate (R11582, EC 2.7.7.76). Catalysed by molybdenum cofactor cytidylyltransferase: ATE40_017340.
* Propanoate <=> Propanoyl-CoA. ATP + Propanoate + CoA <=> AMP + Diphosphate + Propanoyl-CoA (R00925, EC 6.2.1.1). Catalysed by acetyl-CoA synthetase: ATE40_022255.
* Propanoate <=> Propanoyl phosphate. ATP + Propanoate <=> ADP + Propanoyl phosphate (R01353, EC 2.7.2.1). Catalysed by acetate kinase: ATE40_013745.
* D-Tagatose 6-phosphate <=> D-Tagatose 1,6-bisphosphate. D-Tagatose 6-phosphate + ATP <=> D-Tagatose 1,6-bisphosphate + ADP (R03236, EC 2.7.1.11). Catalysed by 6-phosphofructokinase 1: ATE40_020290.
* D-Tagatose 6-phosphate <=> D-Tagatose 1,6-bisphosphate. CTP + D-Tagatose 6-phosphate <=> CDP + D-Tagatose 1,6-bisphosphate (R03237, EC 2.7.1.11). Catalysed by 6-phosphofructokinase 1: ATE40_020290.
* D-Tagatose 6-phosphate <=> D-Tagatose 1,6-bisphosphate. UTP + D-Tagatose 6-phosphate <=> UDP + D-Tagatose 1,6-bisphosphate (R03238, EC 2.7.1.11). Catalysed by 6-phosphofructokinase 1: ATE40_020290.
* D-Tagatose 6-phosphate <=> D-Tagatose 1,6-bisphosphate. ITP + D-Tagatose 6-phosphate <=> IDP + D-Tagatose 1,6-bisphosphate (R03239, EC 2.7.1.11). Catalysed by 6-phosphofructokinase 1: ATE40_020290.
* Glycerone <=> Glycerone phosphate. Phosphoenolpyruvate + Glycerone <=> Pyruvate + Glycerone phosphate (R01012, EC 2.7.1.121). Catalysed by phosphoenolpyruvate---glycerone phosphotransferase subunit DhaL: ATE40_017740.
* Glycerone <=> Glycerol. Glycerol + NAD+ <=> Glycerone + NADH + H+ (R01034, EC 1.1.1.6). Catalysed by glycerol dehydrogenase: gldA (ATE40_017750).
* 4-Aminobutyraldehyde <=> 4-Aminobutanoate. 4-Aminobutyraldehyde + NADP+ + H2O <=> 4-Aminobutanoate + NADPH + H+ (R01986, EC 1.2.1.3). Catalysed by aldehyde dehydrogenase (NAD+): ATE40_008415.
* 4-Aminobutyraldehyde <=> 4-Aminobutanoate. 4-Aminobutyraldehyde + NAD+ + H2O <=> 4-Aminobutanoate + NADH + H+ (R02549, EC 1.2.1.19, 1.2.1.3). Catalysed by aldehyde dehydrogenase (NAD+): ATE40_008415; aminobutyraldehyde dehydrogenase: ATE40_015345, ATE40_015370.
* Putrescine <=> N-Acetylputrescine. Acetyl-CoA + Putrescine <=> CoA + N-Acetylputrescine (R01154, EC 2.3.1.57). Catalysed by diamine N-acetyltransferase: ATE40_014855.
* Spermidine <=> 1,3-Diaminopropane + 4-Aminobutyraldehyde. Spermidine + Oxygen + H2O <=> 1,3-Diaminopropane + 4-Aminobutyraldehyde + Hydrogen peroxide (R01914, EC 1.5.99.6). Catalysed by spermidine dehydrogenase: ATE40_015340.
* Spermidine <=> 1,3-Diaminopropane + 4-Aminobutyraldehyde. Spermidine + Acceptor + H2O <=> 1,3-Diaminopropane + 4-Aminobutyraldehyde + Reduced acceptor (R01915, EC 1.5.99.6). Catalysed by spermidine dehydrogenase: ATE40_015340.

Name of this pathway: Metabolic pathways - Serratia surfactantfaciens
KEGG pathway ssur01100
